One subsystem of AGORA2 Escherichia coli ABU 83972, a genome-scale metabolic model of Escherichia coli ABU 83972, version 2.01: 133 reactions and 15 genes.

1. 10-methyl-trans-undec-2-enoyl-ACPNAD+ oxidoreductase (A-specific), EC 1.3.1.9
   10-methyl-trans-undec-2-enoyl-ACP + H+ + NADH -> 10-methyl-undecanoyl-ACP + NAD+  (cytosol)
   Genes: ECABU_RS07975

2. 10-methyl-undecanoyl-ACPmalonyl-[acyl-carrier-protein] C-acyltransferase (decarboxylating), EC 2.3.1.41
   10-methyl-undecanoyl-ACP + H+ + Malonyl-[acyl-carrier protein] -> 12-methyl-3-oxo-tridecanoyl-ACP + acyl carrier protein + CO2  (cytosol)
   Genes: ECABU_RS06575 and ECABU_RS06595

3. 12-methyl-3-oxo-tridecanoyl-ACPNADP+ oxidoreductase, EC 1.1.1.100
   12-methyl-3-oxo-tridecanoyl-ACP + H+ + NADPH <-> 12-methyl-3-hydroxy-tridecanoyl-ACP + NADP+  (cytosol)
   Genes: ECABU_RS24020 or ECABU_RS06585

4. Fatty-acyl-ACP synthase (n-C14:0ACP), reversed
   acyl carrier protein + CO2 + H2O + Myristoyl-ACP (n-C14:0ACP) + 2 NADP+ -> Dodecanoyl-ACP (n-C12:0ACP) + 3 H+ + Malonyl-[acyl-carrier protein] + 2 NADPH  (cytosol)

5. 3-oxoacyl-[acyl-carrier-protein] synthase (n-C14:0), EC 2.3.1.41
   Dodecanoyl-ACP (n-C12:0ACP) + H+ + Malonyl-[acyl-carrier protein] -> 3-Oxotetradecanoyl-[acyl-carrier protein] + acyl carrier protein + CO2  (cytosol)
   Genes: (ECABU_RS06575 and ECABU_RS06595) or ECABU_RS13455

6. 3-oxoacyl-[acyl-carrier-protein] reductase (n-C14:0), EC 1.1.1.100
   3-Oxotetradecanoyl-[acyl-carrier protein] + H+ + NADPH <-> (R)-3-Hydroxytetradecanoyl-[acyl-carrier protein] + NADP+  (cytosol)
   Genes: ECABU_RS24020 or ECABU_RS06585

7. 3-hydroxyacyl-[acyl-carrier-protein] dehydratase (n-C14:0), EC 4.2.1.59
   (R)-3-Hydroxytetradecanoyl-[acyl-carrier protein] -> H2O + trans-Tetradec-2-enoyl-[acyl-carrier protein]  (cytosol)

8. enoyl-[acyl-carrier-protein] reductase (NADH) (n-C14:0), EC 1.3.1.9
   H+ + NADH + trans-Tetradec-2-enoyl-[acyl-carrier protein] -> Myristoyl-ACP (n-C14:0ACP) + NAD+  (cytosol)
   Genes: ECABU_RS07975

9. 3-oxoacyl-[acyl-carrier-protein] synthase (n-C16:0), EC 2.3.1.41
   H+ + Malonyl-[acyl-carrier protein] + Myristoyl-ACP (n-C14:0ACP) -> 3-Oxohexadecanoyl-[acyl-carrier protein] + acyl carrier protein + CO2  (cytosol)
   Genes: (ECABU_RS06575 and ECABU_RS06595) or ECABU_RS13455

10. 3-oxoacyl-[acyl-carrier-protein] reductase (n-C16:0), EC 1.1.1.100
   3-Oxohexadecanoyl-[acyl-carrier protein] + H+ + NADPH <-> R-3-hydroxypalmitoyl-[acyl-carrier protein] + NADP+  (cytosol)
   Genes: ECABU_RS24020 or ECABU_RS06585

11. 3-hydroxyacyl-[acyl-carrier-protein] dehydratase (n-C16:0), EC 4.2.1.59
   R-3-hydroxypalmitoyl-[acyl-carrier protein] -> H2O + trans-Hexadec-2-enoyl-[acyl-carrier protein]  (cytosol)

12. enoyl-[acyl-carrier-protein] reductase (NADH) (n-C16:0), EC 1.3.1.9
   H+ + NADH + trans-Hexadec-2-enoyl-[acyl-carrier protein] -> NAD+ + Palmitoyl-ACP (n-C16:0ACP)  (cytosol)
   Genes: ECABU_RS07975

13. 3-oxoacyl-[acyl-carrier-protein] synthase (n-C18:0), EC 2.3.1.41
   H+ + Malonyl-[acyl-carrier protein] + Palmitoyl-ACP (n-C16:0ACP) -> 3-Oxooctadecanoyl-[acyl-carrier protein] + acyl carrier protein + CO2  (cytosol)
   Genes: ECABU_RS06575 and ECABU_RS06595

14. 3-oxoacyl-[acyl-carrier-protein] reductase (n-C18:0), EC 1.1.1.100
   3-Oxooctadecanoyl-[acyl-carrier protein] + H+ + NADPH <-> (R)-3-Hydroxyoctadecanoyl-[acyl-carrier protein] + NADP+  (cytosol)
   Genes: ECABU_RS24020 or ECABU_RS06585

15. 3-hydroxyacyl-[acyl-carrier-protein] dehydratase (n-C18:0), EC 4.2.1.59
   (R)-3-Hydroxyoctadecanoyl-[acyl-carrier protein] -> H2O + trans-octadec-2-enoyl-[acyl-carrier protein]  (cytosol)

16. enoyl-[acyl-carrier-protein] reductase (NADH) (n-C18:0), EC 1.3.1.9
   H+ + NADH + trans-octadec-2-enoyl-[acyl-carrier protein] -> NAD+ + Octadecanoyl-ACP (n-C18:0ACP)  (cytosol)
   Genes: ECABU_RS07975

17. 3-oxoacyl-[acyl-carrier-protein] synthase (n-C10:0), EC 2.3.1.41
   H+ + Malonyl-[acyl-carrier protein] + Octanoyl-ACP (n-C8:0ACP) -> 3-Oxodecanoyl-[acyl-carrier protein] + acyl carrier protein + CO2  (cytosol)
   Genes: (ECABU_RS06595 and ECABU_RS06575) or ECABU_RS13455

18. 3-oxoacyl-[acyl-carrier-protein] reductase (n-C10:0), EC 1.1.1.100
   3-Oxodecanoyl-[acyl-carrier protein] + H+ + NADPH <-> (R)-3-Hydroxydecanoyl-[acyl-carrier protein] + NADP+  (cytosol)
   Genes: ECABU_RS06585 or ECABU_RS24020

19. 3-hydroxyacyl-[acyl-carrier-protein] dehydratase (n-C10:0), EC 4.2.1.59
   (R)-3-Hydroxydecanoyl-[acyl-carrier protein] -> H2O + trans-Dec-2-enoyl-[acyl-carrier protein]  (cytosol)

20. enoyl-[acyl-carrier-protein] reductase (NADH) (n-C10:0), EC 1.3.1.9
   H+ + NADH + trans-Dec-2-enoyl-[acyl-carrier protein] -> Decanoyl-ACP (n-C10:0ACP) + NAD+  (cytosol)
   Genes: ECABU_RS07975

21. 3-oxoacyl-[acyl-carrier-protein] synthase (n-C12:0), EC 2.3.1.41
   Decanoyl-ACP (n-C10:0ACP) + H+ + Malonyl-[acyl-carrier protein] -> 3-Oxododecanoyl-[acyl-carrier protein] + acyl carrier protein + CO2  (cytosol)
   Genes: (ECABU_RS06595 and ECABU_RS06575) or ECABU_RS13455

22. 3-oxoacyl-[acyl-carrier-protein] reductase (n-C12:0), EC 1.1.1.100
   3-Oxododecanoyl-[acyl-carrier protein] + H+ + NADPH <-> (R)-3-Hydroxydodecanoyl-[acyl-carrier protein] + NADP+  (cytosol)
   Genes: ECABU_RS06585 or ECABU_RS24020

23. 3-hydroxyacyl-[acyl-carrier-protein] dehydratase (n-C12:0), EC 4.2.1.59
   (R)-3-Hydroxydodecanoyl-[acyl-carrier protein] -> H2O + trans-Dodec-2-enoyl-[acyl-carrier protein]  (cytosol)

24. enoyl-[acyl-carrier-protein] reductase (NADH) (n-C12:0), EC 1.3.1.9
   H+ + NADH + trans-Dodec-2-enoyl-[acyl-carrier protein] -> Dodecanoyl-ACP (n-C12:0ACP) + NAD+  (cytosol)
   Genes: ECABU_RS07975

25. 10-methyl-dodecanoyl-ACPmalonyl-[acyl-carrier-protein] C-acyltransferase (decarboxylating), EC 2.3.1.41
   10-methyl-dodecanoyl-ACP + H+ + Malonyl-[acyl-carrier protein] -> 12-methyl-3-oxo-tetra-decanoyl-ACP + acyl carrier protein + CO2  (cytosol)
   Genes: ECABU_RS06575 and ECABU_RS06595

26. 12-methyl-3-oxo-tetra-decanoyl-ACPNADP+ oxidoreductase, EC 1.1.1.100
   12-methyl-3-oxo-tetra-decanoyl-ACP + H+ + NADPH <-> 12-methyl-3-hydroxy-tetra-decanoyl-ACP + NADP+  (cytosol)
   Genes: ECABU_RS06585 or ECABU_RS24020

27. 12-methyl-3-hydroxy-tetra-decanoyl-ACP hydro-lyase, EC 4.2.1.59
   12-methyl-3-hydroxy-tetra-decanoyl-ACP -> 12-methyl-trans-tetra-dec-2-enoyl-ACP + H2O  (cytosol)

28. 12-methyl-trans-tetra-dec-2-enoyl-ACPNAD+ oxidoreductase (A-specific), EC 1.3.1.9
   12-methyl-trans-tetra-dec-2-enoyl-ACP + H+ + NADH -> 12-methyl-tetra-decanoyl-ACP + NAD+  (cytosol)
   Genes: ECABU_RS07975

29. 12-methyl-tetra-decanoyl-ACPmalonyl-[acyl-carrier-protein] C-acyltransferase (decarboxylating), EC 2.3.1.41
   12-methyl-tetra-decanoyl-ACP + H+ + Malonyl-[acyl-carrier protein] -> 14-methyl-3-oxo-hexa-decanoyl-ACP + acyl carrier protein + CO2  (cytosol)
   Genes: ECABU_RS06595 and ECABU_RS06575

30. 14-methyl-3-oxo-hexa-decanoyl-ACPNADP+ oxidoreductase, EC 1.1.1.100
   14-methyl-3-oxo-hexa-decanoyl-ACP + H+ + NADPH <-> 14-methyl-3-hydroxy-hexa-decanoyl-ACP + NADP+  (cytosol)
   Genes: ECABU_RS06585 or ECABU_RS24020

31. 14-methyl-3-hydroxy-hexa-decanoyl-ACP hydro-lyase, EC 4.2.1.59
   14-methyl-3-hydroxy-hexa-decanoyl-ACP -> 14-methyl-trans-hexa-dec-2-enoyl-ACP + H2O  (cytosol)

32. 14-methyl-trans-hexa-dec-2-enoyl-ACPNAD+ oxidoreductase (A-specific), EC 1.3.1.9
   14-methyl-trans-hexa-dec-2-enoyl-ACP + H+ + NADH -> 14-methyl-hexa-decanoyl-ACP + NAD+  (cytosol)
   Genes: ECABU_RS07975

33. 11-methyl-dodecanoyl-ACPmalonyl-[acyl-carrier-protein] C-acyltransferase (decarboxylating), EC 2.3.1.41
   11-methyl-dodecanoyl-ACP + H+ + Malonyl-[acyl-carrier protein] -> 13-methyl-3-oxo-tetra-decanoyl-ACP + acyl carrier protein + CO2  (cytosol)
   Genes: ECABU_RS06575 and ECABU_RS06595

34. 13-methyl-3-oxo-tetra-decanoyl-ACPNADP+ oxidoreductase, EC 1.1.1.100
   13-methyl-3-oxo-tetra-decanoyl-ACP + H+ + NADPH <-> 13-methyl-3-hydroxy-tetra-decanoyl-ACP + NADP+  (cytosol)
   Genes: ECABU_RS24020 or ECABU_RS06585

35. 13-methyl-3-hydroxy-tetra-decanoyl-ACP hydro-lyase, EC 4.2.1.59
   13-methyl-3-hydroxy-tetra-decanoyl-ACP -> 13-methyl-trans-tetra-dec-2-enoyl-ACP + H2O  (cytosol)

36. 13-methyl-trans-tetra-dec-2-enoyl-ACPNAD+ oxidoreductase (A-specific), EC 1.3.1.9
   13-methyl-trans-tetra-dec-2-enoyl-ACP + H+ + NADH -> 13-methyl-tetra-decanoyl-ACP + NAD+  (cytosol)
   Genes: ECABU_RS07975

37. 13-methyl-tetra-decanoyl-ACPmalonyl-[acyl-carrier-protein] C-acyltransferase (decarboxylating), EC 2.3.1.41
   13-methyl-tetra-decanoyl-ACP + H+ + Malonyl-[acyl-carrier protein] -> 15-methyl-3-oxo-hexa-decanoyl-ACP + acyl carrier protein + CO2  (cytosol)
   Genes: ECABU_RS06595 and ECABU_RS06575

38. 15-methyl-3-oxo-hexa-decanoyl-ACPNADP+ oxidoreductase, EC 1.1.1.100
   15-methyl-3-oxo-hexa-decanoyl-ACP + H+ + NADPH <-> 15-methyl-3-hydroxy-hexa-decanoyl-ACP + NADP+  (cytosol)
   Genes: ECABU_RS24020 or ECABU_RS06585

39. 15-methyl-3-hydroxy-hexa-decanoyl-ACP hydro-lyase, EC 4.2.1.59
   15-methyl-3-hydroxy-hexa-decanoyl-ACP -> 15-methyl-trans-hexa-dec-2-enoyl-ACP + H2O  (cytosol)

40. 15-methyl-trans-hexa-dec-2-enoyl-ACPNAD+ oxidoreductase (A-specific), EC 1.3.1.9
   15-methyl-trans-hexa-dec-2-enoyl-ACP + H+ + NADH -> 15-methyl-hexa-decanoyl-ACP + NAD+  (cytosol)
   Genes: ECABU_RS07975

41. 12-methyl-tridecanoyl-ACPmalonyl-[acyl-carrier-protein] C-acyltransferase (decarboxylating), EC 2.3.1.41
   12-methyl-tridecanoyl-ACP + H+ + Malonyl-[acyl-carrier protein] -> 14-methyl-3-oxo-pentadecanoyl-ACP + acyl carrier protein + CO2  (cytosol)
   Genes: ECABU_RS06595 and ECABU_RS06575

42. 14-methyl-3-oxo-pentadecanoyl-ACPNADP+ oxidoreductase, EC 1.1.1.100
   14-methyl-3-oxo-pentadecanoyl-ACP + H+ + NADPH <-> 14-methyl-3-hydroxy-pentadecanoyl-ACP + NADP+  (cytosol)
   Genes: ECABU_RS24020 or ECABU_RS06585

43. 2-methylpropionyl-ACPmalonyl-[acyl-carrier-protein] C-acyltransferase (decarboxylating), EC 2.3.1.41
   2-methylpropionyl-ACP,isobutyryl-ACP + H+ + Malonyl-[acyl-carrier protein] -> 4-methyl-3-oxo-pentanoyl-ACP + acyl carrier protein + CO2  (cytosol)
   Genes: ECABU_RS06575 and ECABU_RS06595

44. 4-methyl-3-oxo-pentanoyl-ACPNADP+ oxidoreductase, EC 1.1.1.100
   4-methyl-3-oxo-pentanoyl-ACP + H+ + NADPH <-> 4-methyl-3-hydroxy-pentanoyl-ACP + NADP+  (cytosol)
   Genes: ECABU_RS06585 or ECABU_RS24020

45. 3-methylbutanoyl-ACPmalonyl-[acyl-carrier-protein] C-acyltransferase (decarboxylating), EC 2.3.1.41
   3-methylbutanoyl-ACP,isovaleryl-ACP + H+ + Malonyl-[acyl-carrier protein] -> 5-methyl-3-oxo-hexanoyl-ACP + acyl carrier protein + CO2  (cytosol)
   Genes: ECABU_RS06595 and ECABU_RS06575

46. 5-methyl-3-oxo-hexanoyl-ACPNADP+ oxidoreductase, EC 1.1.1.100
   5-methyl-3-oxo-hexanoyl-ACP + H+ + NADPH <-> 5-methyl-3-hydroxy-hexanoyl-ACP + NADP+  (cytosol)
   Genes: ECABU_RS24020 or ECABU_RS06585

47. 5-methyl-3-hydroxy-hexanoyl-ACP hydro-lyase, EC 4.2.1.59
   5-methyl-3-hydroxy-hexanoyl-ACP -> 5-methyl-trans-hex-2-enoyl-ACP + H2O  (cytosol)

48. 5-methyl-trans-hex-2-enoyl-ACPNAD+ oxidoreductase (A-specific), EC 1.3.1.9
   5-methyl-trans-hex-2-enoyl-ACP + H+ + NADH -> 5-methyl-hexanoyl-ACP + NAD+  (cytosol)
   Genes: ECABU_RS07975

49. 5-methyl-hexanoyl-ACPmalonyl-[acyl-carrier-protein] C-acyltransferase (decarboxylating), EC 2.3.1.41
   5-methyl-hexanoyl-ACP + H+ + Malonyl-[acyl-carrier protein] -> 7-methyl-3-oxo-octanoyl-ACP + acyl carrier protein + CO2  (cytosol)
   Genes: ECABU_RS06575 and ECABU_RS06595

50. 7-methyl-3-oxo-octanoyl-ACPNADP+ oxidoreductase, EC 1.1.1.100
   7-methyl-3-oxo-octanoyl-ACP + H+ + NADPH <-> 7-methyl-3-hydroxy-octanoyl-ACP + NADP+  (cytosol)
   Genes: ECABU_RS06585 or ECABU_RS24020

51. 7-methyl-3-hydroxy-octanoyl-ACP hydro-lyase, EC 4.2.1.59
   7-methyl-3-hydroxy-octanoyl-ACP -> 7-methyl-trans-oct-2-enoyl-ACP + H2O  (cytosol)

52. 7-methyl-trans-oct-2-enoyl-ACPNAD+ oxidoreductase (A-specific), EC 1.3.1.9
   7-methyl-trans-oct-2-enoyl-ACP + H+ + NADH -> 7-methyl-octanoyl-ACP + NAD+  (cytosol)
   Genes: ECABU_RS07975

53. 7-methyl-octanoyl-ACPmalonyl-[acyl-carrier-protein] C-acyltransferase (decarboxylating), EC 2.3.1.41
   7-methyl-octanoyl-ACP + H+ + Malonyl-[acyl-carrier protein] -> 9-methyl-3-oxo-decanoyl-ACP + acyl carrier protein + CO2  (cytosol)
   Genes: ECABU_RS06575 and ECABU_RS06595

54. 9-methyl-3-oxo-decanoyl-ACPNADP+ oxidoreductase, EC 1.1.1.100
   9-methyl-3-oxo-decanoyl-ACP + H+ + NADPH <-> 9-methyl-3-hydroxy-decanoyl-ACP + NADP+  (cytosol)
   Genes: ECABU_RS24020 or ECABU_RS06585

55. 9-methyl-3-hydroxy-decanoyl-ACP hydro-lyase, EC 4.2.1.59
   9-methyl-3-hydroxy-decanoyl-ACP -> 9-methyl-trans-dec-2-enoyl-ACP + H2O  (cytosol)

56. 9-methyl-trans-dec-2-enoyl-ACPNAD+ oxidoreductase (A-specific), EC 1.3.1.9
   9-methyl-trans-dec-2-enoyl-ACP + H+ + NADH -> 9-methyl-decanoyl-ACP + NAD+  (cytosol)
   Genes: ECABU_RS07975

57. 9-methyl-decanoyl-ACPmalonyl-[acyl-carrier-protein] C-acyltransferase (decarboxylating), EC 2.3.1.41
   9-methyl-decanoyl-ACP + H+ + Malonyl-[acyl-carrier protein] -> 11-methyl-3-oxo-dodecanoyl-ACP + acyl carrier protein + CO2  (cytosol)
   Genes: ECABU_RS06595 and ECABU_RS06575

58. 11-methyl-3-oxo-dodecanoyl-ACPNADP+ oxidoreductase, EC 1.1.1.100
   11-methyl-3-oxo-dodecanoyl-ACP + H+ + NADPH <-> 11-methyl-3-hydroxy-dodecanoyl-ACP + NADP+  (cytosol)
   Genes: ECABU_RS06585 or ECABU_RS24020

59. 11-methyl-3-hydroxy-dodecanoyl-ACP hydro-lyase, EC 4.2.1.59
   11-methyl-3-hydroxy-dodecanoyl-ACP -> 11-methyl-trans-dodec-2-enoyl-ACP + H2O  (cytosol)

60. 11-methyl-trans-dodec-2-enoyl-ACPNAD+ oxidoreductase (A-specific), EC 1.3.1.9
   11-methyl-trans-dodec-2-enoyl-ACP + H+ + NADH -> 11-methyl-dodecanoyl-ACP + NAD+  (cytosol)
   Genes: ECABU_RS07975

61. 4-methyl-3-oxo-hexanoyl-ACPmalonyl-[acyl-carrier-protein] C-acyltransferase (decarboxylating), EC 2.3.1.41
   2-methylbutanoyl-ACP,2-methylbutyryl-ACP + H+ + Malonyl-[acyl-carrier protein] -> 4-methyl-3-oxo-hexanoyl-ACP + acyl carrier protein + CO2  (cytosol)
   Genes: ECABU_RS06595 and ECABU_RS06575

62. 4-methyl-3-oxo-hexanoyl-ACPNADP+ oxidoreductase, EC 1.1.1.100
   4-methyl-3-oxo-hexanoyl-ACP + H+ + NADPH <-> 4-methyl-3-hydroxy-hexanoyl-ACP + NADP+  (cytosol)
   Genes: ECABU_RS06585 or ECABU_RS24020

63. 4-methyl-3-hydroxy-hexanoyl-ACP hydro-lyase, EC 4.2.1.59
   4-methyl-3-hydroxy-hexanoyl-ACP -> 4-methyl-trans-hex-2-enoyl-ACP + H2O  (cytosol)

64. 4-methyl-trans-hex-2-enoyl-ACPNAD+ oxidoreductase (A-specific), EC 1.3.1.9
   4-methyl-trans-hex-2-enoyl-ACP + H+ + NADH -> 4-methyl-hexanoyl-ACP + NAD+  (cytosol)
   Genes: ECABU_RS07975

65. 4-methyl-hexanoyl-ACPmalonyl-[acyl-carrier-protein] C-acyltransferase (decarboxylating), EC 2.3.1.41
   4-methyl-hexanoyl-ACP + H+ + Malonyl-[acyl-carrier protein] -> 6-methyl-3-oxo-octanoyl-ACP + acyl carrier protein + CO2  (cytosol)
   Genes: ECABU_RS06595 and ECABU_RS06575

66. 6-methyl-3-oxo-octanoyl-ACPNADP+ oxidoreductase, EC 1.1.1.100
   6-methyl-3-oxo-octanoyl-ACP + H+ + NADPH <-> 6-methyl-3-hydroxy-octanoyl-ACP + NADP+  (cytosol)
   Genes: ECABU_RS06585 or ECABU_RS24020

67. 6-methyl-3-hydroxy-octanoyl-ACP hydro-lyase, EC 4.2.1.59
   6-methyl-3-hydroxy-octanoyl-ACP -> 6-methyl-trans-oct-2-enoyl-ACP + H2O  (cytosol)

68. 6-methyl-trans-oct-2-enoyl-ACPNAD+ oxidoreductase (A-specific), EC 1.3.1.9
   6-methyl-trans-oct-2-enoyl-ACP + H+ + NADH -> 6-methyl-octanoyl-ACP + NAD+  (cytosol)
   Genes: ECABU_RS07975

69. 6-methyl-octanoyl-ACPmalonyl-[acyl-carrier-protein] C-acyltransferase (decarboxylating), EC 2.3.1.41
   6-methyl-octanoyl-ACP + H+ + Malonyl-[acyl-carrier protein] -> 8-methyl-3-oxo-decanoyl-ACP + acyl carrier protein + CO2  (cytosol)
   Genes: ECABU_RS06575 and ECABU_RS06595

70. 8-methyl-3-oxo-decanoyl-ACPNADP+ oxidoreductase, EC 1.1.1.100
   8-methyl-3-oxo-decanoyl-ACP + H+ + NADPH <-> 8-methyl-3-hydroxy-decanoyl-ACP + NADP+  (cytosol)
   Genes: ECABU_RS24020 or ECABU_RS06585

71. 8-methyl-3-hydroxy-decanoyl-ACP hydro-lyase, EC 4.2.1.59
   8-methyl-3-hydroxy-decanoyl-ACP -> 8-methyl-trans-dec-2-enoyl-ACP + H2O  (cytosol)

72. 8-methyl-trans-dec-2-enoyl-ACPNAD+ oxidoreductase (A-specific), EC 1.3.1.9
   8-methyl-trans-dec-2-enoyl-ACP + H+ + NADH -> 8-methyl-decanoyl-ACP + NAD+  (cytosol)
   Genes: ECABU_RS07975

73. 8-methyl-decanoyl-ACPmalonyl-[acyl-carrier-protein] C-acyltransferase (decarboxylating), EC 2.3.1.41
   8-methyl-decanoyl-ACP + H+ + Malonyl-[acyl-carrier protein] -> 10-methyl-3-oxo-dodecanoyl-ACP + acyl carrier protein + CO2  (cytosol)
   Genes: ECABU_RS06595 and ECABU_RS06575

74. 10-methyl-3-oxo-dodecanoyl-ACPNADP+ oxidoreductase, EC 1.1.1.100
   10-methyl-3-oxo-dodecanoyl-ACP + H+ + NADPH <-> 10-methyl-3-hydroxy-dodecanoyl-ACP + NADP+  (cytosol)
   Genes: ECABU_RS24020 or ECABU_RS06585

75. 10-methyl-3-hydroxy-dodecanoyl-ACP hydro-lyase, EC 4.2.1.59
   10-methyl-3-hydroxy-dodecanoyl-ACP -> 10-methyl-trans-dodec-2-enoyl-ACP + H2O  (cytosol)

76. 10-methyl-trans-dodec-2-enoyl-ACPNAD+ oxidoreductase (A-specific), EC 1.3.1.9
   10-methyl-trans-dodec-2-enoyl-ACP + H+ + NADH -> 10-methyl-dodecanoyl-ACP + NAD+  (cytosol)
   Genes: ECABU_RS07975

77. 4-methyl-pentanoyl-ACPmalonyl-[acyl-carrier-protein] C-acyltransferase (decarboxylating), EC 2.3.1.41
   4-methyl-pentanoyl-ACP + H+ + Malonyl-[acyl-carrier protein] -> 6-methyl-3-oxo-heptanoyl-ACP + acyl carrier protein + CO2  (cytosol)
   Genes: ECABU_RS06575 and ECABU_RS06595

78. 6-methyl-3-oxo-heptanoyl-ACPNADP+ oxidoreductase, EC 1.1.1.100
   6-methyl-3-oxo-heptanoyl-ACP + H+ + NADPH <-> 6-methyl-3-hydroxy-heptanoyl-ACP + NADP+  (cytosol)
   Genes: ECABU_RS06585 or ECABU_RS24020

79. 3-oxoacyl-[acyl-carrier-protein] synthase (n-C6:0), EC 2.3.1.41
   Butyryl-ACP (n-C4:0ACP) + H+ + Malonyl-[acyl-carrier protein] -> 3-Oxohexanoyl-[acyl-carrier protein] + acyl carrier protein + CO2  (cytosol)
   Genes: (ECABU_RS06595 and ECABU_RS06575) or ECABU_RS13455

80. 3-oxoacyl-[acyl-carrier-protein] reductase (n-C6:0), EC 1.1.1.100
   3-Oxohexanoyl-[acyl-carrier protein] + H+ + NADPH <-> (R)-3-Hydroxyhexanoyl-[acyl-carrier protein] + NADP+  (cytosol)
   Genes: ECABU_RS24020 or ECABU_RS06585

81. 3-hydroxyacyl-[acyl-carrier-protein] dehydratase (n-C6:0), EC 4.2.1.59
   (R)-3-Hydroxyhexanoyl-[acyl-carrier protein] -> H2O + trans-Hex-2-enoyl-[acyl-carrier protein]  (cytosol)

82. enoyl-[acyl-carrier-protein] reductase (NADH) (n-C6:0), EC 1.3.1.9
   H+ + NADH + trans-Hex-2-enoyl-[acyl-carrier protein] -> Hexanoyl-ACP (n-C6:0ACP) + NAD+  (cytosol)
   Genes: ECABU_RS07975

83. 3-oxoacyl-[acyl-carrier-protein] synthase (n-C8:0), EC 2.3.1.41
   H+ + Hexanoyl-ACP (n-C6:0ACP) + Malonyl-[acyl-carrier protein] -> 3-Oxooctanoyl-[acyl-carrier protein] + acyl carrier protein + CO2  (cytosol)
   Genes: (ECABU_RS06575 and ECABU_RS06595) or ECABU_RS13455

84. 3-oxoacyl-[acyl-carrier-protein] reductase (n-C8:0), EC 1.1.1.100
   3-Oxooctanoyl-[acyl-carrier protein] + H+ + NADPH <-> (R)-3-Hydroxyoctanoyl-[acyl-carrier protein] + NADP+  (cytosol)
   Genes: ECABU_RS24020 or ECABU_RS06585

85. 3-hydroxyacyl-[acyl-carrier-protein] dehydratase (n-C8:0), EC 4.2.1.59
   (R)-3-Hydroxyoctanoyl-[acyl-carrier protein] -> H2O + trans-Oct-2-enoyl-[acyl-carrier protein]  (cytosol)

86. enoyl-[acyl-carrier-protein] reductase (NADH) (n-C8:0), EC 1.3.1.9
   H+ + NADH + trans-Oct-2-enoyl-[acyl-carrier protein] -> NAD+ + Octanoyl-ACP (n-C8:0ACP)  (cytosol)
   Genes: ECABU_RS07975

87. 6-methyl-heptanoyl-ACPmalonyl-[acyl-carrier-protein] C-acyltransferase (decarboxylating), EC 2.3.1.41
   6-methyl-heptanoyl-ACP + H+ + Malonyl-[acyl-carrier protein] -> 8-methyl-3-oxo-nonanoyl-ACP + acyl carrier protein + CO2  (cytosol)
   Genes: ECABU_RS06575 and ECABU_RS06595

88. 8-methyl-3-oxo-nonanoyl-ACPNADP+ oxidoreductase, EC 1.1.1.100
   8-methyl-3-oxo-nonanoyl-ACP + H+ + NADPH <-> 8-methyl-3-hydroxy-nonanoyl-ACP + NADP+  (cytosol)
   Genes: ECABU_RS06585 or ECABU_RS24020

89. 8-methyl-nonanoyl-ACPmalonyl-[acyl-carrier-protein] C-acyltransferase (decarboxylating), EC 2.3.1.41
   8-methyl-nonanoyl-ACP + H+ + Malonyl-[acyl-carrier protein] -> 10-methyl-3-oxo-undecanoyl-ACP + acyl carrier protein + CO2  (cytosol)
   Genes: ECABU_RS06595 and ECABU_RS06575

90. 10-methyl-3-oxo-undecanoyl-ACPNADP+ oxidoreductase, EC 1.1.1.100
   10-methyl-3-oxo-undecanoyl-ACP + H+ + NADPH <-> 10-methyl-3-hydroxy-undecanoyl-ACP + NADP+  (cytosol)
   Genes: ECABU_RS06585 or ECABU_RS24020

91. beta-ketoacyl-ACP synthase, EC 2.3.1.41
   Acetyl-ACP + H+ + Malonyl-[acyl-carrier protein] -> acyl carrier protein + Acetoacetyl-ACP + CO2  (cytosol)
   Genes: (ECABU_RS06575 and ECABU_RS06595) or ECABU_RS13455

92. 3-oxoacyl-[acyl-carrier-protein] reductase (n-C4:0), EC 1.1.1.100
   Acetoacetyl-ACP + H+ + NADPH <-> (3R)-3-Hydroxyacyl-[acyl-carrier protein] + NADP+  (cytosol)
   Genes: ECABU_RS06585 or ECABU_RS24020

93. 3-hydroxyacyl-[acyl-carrier-protein] dehydratase (n-C4:0), EC 4.2.1.59
   (3R)-3-Hydroxyacyl-[acyl-carrier protein] -> But-2-enoyl-[acyl-carrier protein] + H2O  (cytosol)

94. enoyl-[acyl-carrier-protein] reductase (NADH) (n-C4:0), EC 1.3.1.9
   But-2-enoyl-[acyl-carrier protein] + H+ + NADH -> Butyryl-ACP (n-C4:0ACP) + NAD+  (cytosol)
   Genes: ECABU_RS07975

95. 12-methyl-trans-tridec-2-enoyl-ACPNAD+ oxidoreductase (A-specific), EC 1.3.1.9
   12-methyl-trans-tridec-2-enoyl-ACP + H+ + NADH -> 12-methyl-tridecanoyl-ACP + NAD+  (cytosol)
   Genes: ECABU_RS07975

96. 14-methyl-trans-pentadec-2-enoyl-ACPNAD+ oxidoreductase (A-specific), EC 1.3.1.9
   14-methyl-trans-pentadec-2-enoyl-ACP + H+ + NADH -> 14-methyl-pentadecanoyl-ACP + NAD+  (cytosol)
   Genes: ECABU_RS07975

97. 4-methyl-trans-pent-2-enoyl-ACPNAD+ oxidoreductase (A-specific), EC 1.3.1.9
   4-methyl-trans-pent-2-enoyl-ACP + H+ + NADH -> 4-methyl-pentanoyl-ACP + NAD+  (cytosol)
   Genes: ECABU_RS07975

98. 6-methyl-trans-hept-2-enoyl-ACPNAD+ oxidoreductase (A-specific), EC 1.3.1.9
   6-methyl-trans-hept-2-enoyl-ACP + H+ + NADH -> 6-methyl-heptanoyl-ACP + NAD+  (cytosol)
   Genes: ECABU_RS07975

99. 8-methyl-trans-non-2-enoyl-ACPNAD+ oxidoreductase (A-specific), EC 1.3.1.9
   8-methyl-trans-non-2-enoyl-ACP + H+ + NADH -> 8-methyl-nonanoyl-ACP + NAD+  (cytosol)
   Genes: ECABU_RS07975

100. 3-hydroxyacyl-CoA dehydratase (3-hydroxyisobutyryl-CoA), EC 4.2.1.17
   2-Methylprop-2-enoyl-CoA + H2O -> (S)-3-Hydroxyisobutyryl-CoA  (cytosol)
   Genes: ECABU_RS21935 or ECABU_RS13545 or WP_001059069.1

101. 3-hydroxyacyl-CoA ((R)-3-hydroxybutanoyl-CoA), EC 4.2.1.55
   (R)-3-hydroxybutanoyl-CoA(4-) <-> crotonoyl-CoA(4-) + H2O  (cytosol)
   Genes: ECABU_RS23085 or ECABU_RS24010

102. 3-hydroxyacyl-CoA dehydratase (3-hydroxybutanoyl-CoA), EC 4.2.1.17
   (S)-3-hydroxybutanoyl-CoA(4-) <-> crotonoyl-CoA(4-) + H2O  (cytosol)
   Genes: ECABU_RS21935 or WP_001059069.1 or ECABU_RS13545

103. 2-Methylprop-2-enoyl-CoA (2-Methylbut-2-enoyl-CoA), EC 4.2.1.17
   2-methylcrotonoyl-CoA(4-) + H2O <-> (2S,3S)-3-hydroxy-2-methylbutanoyl-CoA(4-)  (cytosol)
   Genes: WP_001059069.1 or ECABU_RS13545 or ECABU_RS21935

104. 3-hydroxyacyl-CoA dehydrogenase (2-Methylacetoacetyl-CoA), EC 1.1.1.35
   (2S,3S)-3-hydroxy-2-methylbutanoyl-CoA(4-) + NAD+ <-> 2-methylacetoacetyl-CoA(4-) + H+ + NADH  (cytosol)
   Genes: (unknown gene and (ECABU_RS13545 or ECABU_RS21935)) or (ECABU_RS13545 or ECABU_RS21935)

105. Fatty-Acid- Coenzyme A Ligase (Tetradecanoate), EC 6.2.1.3
   ATP + CoA + tetradecanoate (n-C14:0) -> AMP + Diphosphate + Tetradecanoyl-CoA (n-C14:0CoA)  (cytosol)
   Genes: ECABU_RS10445 or WP_001443143.1

106. C160 Fatty Acid Activation, EC 6.2.1.3
   ATP + CoA + Hexadecanoate (n-C16:0) -> AMP + Palmitoyl-CoA (n-C16:0CoA) + Diphosphate  (cytosol)
   Genes: ECABU_RS10445 or WP_001443143.1

107. Fatty-Acid- Coenzyme A Ligase (Hexadecenoate)
   ATP + CoA + Hexadecenoate (n-C16:1) <-> AMP + Hexadecenoyl-CoA (n-C16:1CoA) + Diphosphate  (cytosol)
   Genes: ECABU_RS10445 or WP_001443143.1

108. C180 Fatty Acid Activation, EC 6.2.1.3
   ATP + CoA + octadecanoate (n-C18:0) -> AMP + Diphosphate + Stearoyl-CoA (n-C18:0CoA)  (cytosol)
   Genes: ECABU_RS10445 or WP_001443143.1

109. C181 Fatty Acid Activation, EC 6.2.1.3
   ATP + CoA + octadecenoate (n-C18:1) -> AMP + Octadecenoyl-CoA (n-C18:1CoA) + Diphosphate  (cytosol)
   Genes: WP_001443143.1 or ECABU_RS10445

110. fatty-acid--CoA ligase (ANTEISO15), EC 6.2.1.3
   ATP + CoA + Fatty acid (Anteiso-C15:0) <-> fa4coa,Anteiso-C15:0 CoA Anteisopentadecanoyl-CoA + AMP + Diphosphate  (cytosol)
   Genes: ECABU_RS10445 or WP_001443143.1

111. fatty-acid--CoA ligase (ANTEISO17), EC 6.2.1.3
   ATP + CoA + Fatty acid (Anteiso-C17:0) <-> fa12coa,Anteiso-C17:0 CoA Anteisoheptadecanoyl-CoA + AMP + Diphosphate  (cytosol)
   Genes: ECABU_RS10445 or WP_001443143.1

112. fatty-acid--CoA ligase (ISO14), EC 6.2.1.3
   ATP + CoA + Fatty acid (Iso-C14:0) <-> AMP + fa1coa,Iso-C14:0 CoA Isotetradecanoyl-CoA + Diphosphate  (cytosol)
   Genes: WP_001443143.1 or ECABU_RS10445

113. fatty-acid--CoA ligase (ISO15), EC 6.2.1.3
   ATP + CoA + Fatty acid (Iso-C15:0) <-> AMP + fa3coa,Iso-C15:0 CoA Isopentadecanoyl-CoA + Diphosphate  (cytosol)
   Genes: WP_001443143.1 or ECABU_RS10445

114. fatty-acid--CoA ligase (ISO16), EC 6.2.1.3
   ATP + CoA + Fatty acid (iso-C16:0) <-> AMP + fa6coa,Iso-C16:0 CoA Isohexadecanoyl-CoA + Diphosphate  (cytosol)
   Genes: WP_001443143.1 or ECABU_RS10445

115. fatty-acid--CoA ligase (ISO17), EC 6.2.1.3
   ATP + CoA + Fatty acid (Iso-C17:0) <-> AMP + fa11coa, Iso-C17:0 CoA Isoheptadecanoyl-CoA + Diphosphate  (cytosol)
   Genes: ECABU_RS10445 or WP_001443143.1

116. 3-hydroxyacyl-CoA dehydrogenase (acetoacetyl-CoA), EC 1.1.1.35
   Acetoacetyl-CoA + H+ + NADH <-> (S)-3-hydroxybutanoyl-CoA(4-) + NAD+  (cytosol)
   Genes: ((ECABU_RS13545 or ECABU_RS21935) and unknown gene) or (ECABU_RS21935 or ECABU_RS13545)

117. 3-hydroxyacyl-CoA dehydrogenase (3-oxohexanoyl-CoA), EC 1.1.1.35
   3-Oxohexanoyl-CoA + H+ + NADH <-> (S)-3-Hydroxyhexanoyl-CoA + NAD+  (cytosol)
   Genes: (unknown gene and (ECABU_RS13545 or ECABU_RS21935)) or (ECABU_RS13545 or ECABU_RS21935)

118. 3-hydroxyacyl-CoA dehydrogenase (3-oxooctanoyl-CoA), EC 1.1.1.35
   3-Oxooctanoyl-CoA + H+ + NADH <-> (S)-3-Hydroxyoctanoyl-CoA + NAD+  (cytosol)
   Genes: ((ECABU_RS13545 or ECABU_RS21935) and unknown gene) or (ECABU_RS21935 or ECABU_RS13545)

119. 3-hydroxyacyl-CoA dehydratase (3-hydroxyoctanoyl-CoA), EC 4.2.1.17
   (S)-3-Hydroxyoctanoyl-CoA <-> H2O + trans-Oct-2-enoyl-CoA  (cytosol)
   Genes: ECABU_RS21935 or ECABU_RS13545 or WP_001059069.1

120. 3-hydroxyacyl-CoA dehydrogenase (3-oxodecanoyl-CoA), EC 1.1.1.35
   3-Oxodecanoyl-CoA + H+ + NADH <-> (S)-3-Hydroxydecanoyl-CoA + NAD+  (cytosol)
   Genes: ((ECABU_RS21935 or ECABU_RS13545) and unknown gene) or (ECABU_RS21935 or ECABU_RS13545)

121. 3-hydroxyacyl-CoA dehydratase (3-hydroxydecanoyl-CoA), EC 4.2.1.17
   (S)-3-Hydroxydecanoyl-CoA <-> trans-Dec-2-enoyl-CoA + H2O  (cytosol)
   Genes: ECABU_RS21935 or WP_001059069.1 or ECABU_RS13545

122. 3-hydroxyacyl-CoA dehydrogenase (3-oxododecanoyl-CoA), EC 1.1.1.35
   3-Oxododecanoyl-CoA + H+ + NADH <-> (S)-3-Hydroxydodecanoyl-CoA + NAD+  (cytosol)
   Genes: ((ECABU_RS13545 or ECABU_RS21935) and unknown gene) or (ECABU_RS21935 or ECABU_RS13545)

123. 3-hydroxyacyl-CoA dehydratase (3-hydroxydodecanoyl-CoA), EC 4.2.1.17
   (S)-3-Hydroxydodecanoyl-CoA <-> trans-Dodec-2-enoyl-CoA + H2O  (cytosol)
   Genes: ECABU_RS13545 or WP_001059069.1 or ECABU_RS21935

124. 3-hydroxyacyl-CoA dehydrogenase (3-oxotetradecanoyl-CoA), EC 1.1.1.35
   3-Oxotetradecanoyl-CoA + H+ + NADH <-> (S)-3-Hydroxytetradecanoyl-CoA + NAD+  (cytosol)
   Genes: (unknown gene and (ECABU_RS21935 or ECABU_RS13545)) or (ECABU_RS13545 or ECABU_RS21935)

125. 3-hydroxyacyl-CoA dehydratase (3-hydroxytetradecanoyl-CoA), EC 4.2.1.17
   (S)-3-Hydroxytetradecanoyl-CoA <-> H2O + trans-Tetradec-2-enoyl-CoA  (cytosol)
   Genes: ECABU_RS21935 or WP_001059069.1 or ECABU_RS13545

126. 3-hydroxyacyl-CoA dehydrogenase (3-oxohexadecanoyl-CoA), EC 1.1.1.35
   3-oxopalmitoyl-CoA(4-) + H+ + NADH <-> (S)-3-Hydroxyhexadecanoyl-CoA + NAD+  (cytosol)
   Genes: ((ECABU_RS21935 or ECABU_RS13545) and unknown gene) or (ECABU_RS21935 or ECABU_RS13545)

127. 3-hydroxyacyl-CoA dehydratase (3-hydroxyhexadecanoyl-CoA), EC 4.2.1.17
   (S)-3-Hydroxyhexadecanoyl-CoA <-> H2O + trans-Hexadec-2-enoyl-CoA  (cytosol)
   Genes: WP_001059069.1 or ECABU_RS13545 or ECABU_RS21935

128. 3-hydroxyadipyl-CoA dehydrogenase (NADH), EC 1.1.1.35
   (3S)-3-Hydroxyadipyl-CoA + NAD+ -> H+ + NADH + 3-Oxoadipyl-CoA  (cytosol)
   Genes: (unknown gene and (ECABU_RS21935 or ECABU_RS13545)) or (ECABU_RS21935 or ECABU_RS13545)

129. Palmitoyl Coenzyme A Hydrolase
   docosanoylcoa + H2O <-> CoA + Behenic acid + H+  (cytosol)
   Genes: ECABU_RS02205 or ECABU_RS12610

130. Palmitoyl Coenzyme A Hydrolase, EC 3.1.2.2
   H2O + tetracosanoyl-CoA (n-C24:0CoA) <-> CoA + H+ + lignocerate  (cytosol)
   Genes: ECABU_RS12610 or ECABU_RS02205

131. RE3237
   H2O + nervonyl coenzyme A <-> CoA + H+ + nervonate  (cytosol)
   Genes: ECABU_RS02205 or ECABU_RS12610

132. RE3238
   11-cis-eicosenoyl-CoA + H2O <-> Eicosenoic acid + CoA + H+  (cytosol)
   Genes: ECABU_RS12610 or ECABU_RS02205

133. RE3239
   cis-13-docosenoyl-CoA + H2O <-> CoA + docosenoic acid (C22:1) + H+  (cytosol)
   Genes: ECABU_RS12610 or ECABU_RS02205

Subsystem: Fatty acid synthesis